GCF_019125695.1 (pascalaldo/bigg_models_data): genome-scale metabolic model of an organism or community that the file does not name
File GCF_019125695.1.xml in the GitHub repository pascalaldo/bigg_models_data.

The model has 1370 reactions, 860 metabolites and 903 genes. Metabolites by compartment: cytosol 596, extracellular space 181, periplasm 83.
The model file names no subsystems; reactions are grouped by the subsystem or pathway that their identifiers have in BiGG, VMH, KEGG or MetaCyc, so a group may be only a fragment of its pathway.

Subsystems (reactions, genes):
- Reactions with no subsystem: 191, 7
- Transport: 124, 171
- Nucleotide Salvage Pathway: 90, 85
- Cofactor and Prosthetic Group Biosynthesis: 83, 77
- Alternate Carbon Metabolism: 81, 112
- Transport, Inner Membrane: 54, 59
- Nucleotide Metabolism: 43, 14
- Transport, extracellular: 28, 51
- Amino Acid Metabolism: 28, 6
- Inorganic Ion Transport and Metabolism: 27, 20
- Glycolysis / Gluconeogenesis: 25, 39
- Transport, Outer Membrane Porin: 25, 2
- Arginine and proline metabolism: 23, 21
- Purine and Pyrimidine Biosynthesis: 22, 30
- Methionine Metabolism: 20, 26
- Tyrosine, Tryptophan, and Phenylalanine Metabolism: 19, 23
- Pyrimidine metabolism: 19, 7
- Cell Envelope Biosynthesis: 18, 21
- Valine, leucine, and isoleucine metabolism: 17, 15
- Murein Recycling: 16, 11
- Pentose phosphate pathway: 14, 37
- Pyruvate metabolism: 13, 26
- Threonine and Lysine Metabolism: 13, 19
- Butanoate metabolism: 12, 9
- Transport, Outer Membrane: 12, 0
- Cofactor and Prosthetic Group Metabolism: 12, 15
- ATP-driven transport: 12, 20
- Glycine and Serine Metabolism: 11, 16
- Glycerophospholipid metabolism: 11, 9
- Histidine metabolism: 10, 13
- Murein Biosynthesis: 10, 6
- Starch and sucrose metabolism: 9, 11
- Alanine and Aspartate Metabolism: 9, 15
- Secondary transporters: 9, 7
- Carbohydrate Metabolism: 8, 9
- Fructose and mannose metabolism: 8, 13
- Purine metabolism: 8, 4
- Transport, ABC system: 8, 3
- Carbohydrates and related molecules: 8, 6
- Citric Acid Cycle: 7, 6
- Nucleotides and nucleic acids: 7, 3
- Oxidative Phosphorylation: 7, 17
- Amino acids and related molecules: 7, 7
- Transport of unknown mechanism: 6, 0
- PEP-dependent transporter: 6, 26
- Folate Metabolism: 6, 5
- Glutamate metabolism: 6, 12
- Metabolite Repair: 6, 1
- Exchange and demand reactions: 5, 0
- Membrane Lipid Metabolism: 5, 11
- Fatty Acid Degradation: 5, 1
- Cysteine Metabolism: 5, 13
- Alternate Carbon and Nitrogen source, Dipeptide Metabolism: 5, 1
- Galactose metabolism: 5, 5
- Central Metabolism: 4, 4
- Lipids: 4, 5
- PHAs Metabolism: 4, 0
- Lysine biosynthesis: 4, 3
- Phenylalanine, tyrosine and tryptophan biosynthesis: 4, 4
- Riboflavin metabolism: 3, 4
- Nucleotides: 3, 2
- Stickland Reaction: 3, 3
- Glycerolipid metabolism: 3, 3
- Glycine, serine and threonine metabolism: 3, 2
- Nicotinate and nicotinamide metabolism: 3, 2
- Cell Envelope Biosynthesis, Cellulose Metabolism: 3, 0
- NAD Metabolism: 3, 5
- Valine, leucine and isoleucine degradation: 3, 3
- Lipid Metabolism: 3, 3
- Anaplerotic Reactions: 3, 3
- Cell Wall/Membrane/Envelope Metabolism: 3, 3
- Phosphonate and phosphate metabolism: 3, 4
- Fatty Acid Metabolism: 2, 1
- Energy Production and Conversion: 2, 2
- aminophosphonate metabolism: 2, 1
- Purine metabolism (De novo): 2, 2
- Vitamin B12 and protoheme metabolism: 2, 1
- Aromatic Compound degradation: 2, 0
- ROS Detoxification: 2, 2
- Redox Metabolism: 2, 1
- Folate biosynthesis: 2, 0
- Oxidoreduction of electron transfer metabolites: 2, 3
- Alternate Carbon source: 2, 4
- Glyoxylate Metabolism: 2, 3
- Nitrite metabolism: 2, 1
- Glyoxylate and dicarboxylate metabolism: 2, 2
- Amino acid metabolism: Valine, Leucine and Isoleucine biosynthesis: 2, 1
- Mannitol Metabolism: 2, 1
- Biomass and maintenance functions: 2, 1
- TCA cycle: 2, 3
- Aminosugar metabolism: 2, 1
- Alternate Carbon: 1, 1
- Pantothenate and CoA biosynthesis: 1, 0
- Aromatic Acid Breakdown: 1, 1
- Alternate Carbon, Butanediol Metabolism: 1, 2
- Coenzymes and prosthetic groups: 1, 1
- IMP Biosynthesis: 1, 1
- Cofactor and Prosthetic Group Biosynthesis, Pantothenate and CoA Biosynthesis: 1, 1
- Pentose and glucuronate interconversions: 1, 1
- Alternate Carbon and Nitrogen source, Amines and Polyamines Metabolism: 1, 1
- Energy Metabolism: 1, 1
- Transport, solvent extrusion: 1, 1
- Phosphate and sulfur: 1, 0
- Iron uptake and metabolism: 1, 0
- Membrane bioenergetics: 1, 1
- Putative Transporters: 1, 1
- Glutathione metabolism: 1, 1
- Citrate cycle (TCA cycle): 1, 1
- Terpenoid backbone biosynthesis: 1, 1
- Methylglyoxal Metabolism: 1, 0
- Inositol phosphate metabolism: 1, 0
- Inositol Metabolism: 1, 0
- Sulfur metabolism: 1, 0
- Cofactor biosynthesis: Folate biosynthesis: 1, 1
- beta-Alanine metabolism: 1, 1
- Other: 1, 0
- Nitrogen metabolism: 1, 1
- Vitamins and Cofactor Biosynthesis: 1, 1
- CoA Biosynthesis: 1, 1
- Translation: 1, 1
- Raffinose Metabolism: 1, 1
- Alanine, aspartate and glutamate metabolism: 1, 1
- Thiamine metabolism: 1, 0
- Tryptophan metabolism: 1, 1
- Amino sugar and nucleotide sugar metabolism: 1, 1
- Channel-type facilitator: 1, 3

Biomass reaction Biomass reaction: 0.000223 10-Formyltetrahydrofolate + 0.513689 L-Alanine + 0.000223 S-Adenosyl-L-methionine + 0.295792 L-Arginine + 0.241055 L-Asparagine + 0.241055 L-Aspartate + 54.1248 ATP + 0.005205 Calcium + 0.005205 Chloride + 0.000576 Coenzyme A + 0.0001 Co2+ + 0.133508 CTP + 0.000709 Copper + 0.09158 L-Cysteine + 0.026166 DATP + 0.027017 DCTP + 0.027017 DGTP + 0.026166 DTTP + 0.000223 Flavin adenine dinucleotide oxidized + 0.006715 Fe2+ + 0.007808 Iron (Fe3+) + 0.26316 L-Glutamine + 0.26316 L-Glutamate + 0.612638 Glycine + 0.215096 GTP + 48.6015 H2O + 0.094738 L-Histidine + 0.290529 L-Isoleucine + 0.195193 Potassium + 0.450531 L-Leucine + 0.343161 L-Lysine + 0.153686 L-Methionine + 0.008675 Magnesium + 0.000223 5,10-Methylenetetrahydrofolate + 0.000691 Manganese + 0.0001 Menaquinol 8 + 0.001831 Nicotinamide adenine dinucleotide + 0.000447 Nicotinamide adenine dinucleotide phosphate + 0.185265 L-Phenylalanine + 0.221055 L-Proline + 0.000223 Pyridoxal 5'-phosphate + 0.000223 Riboflavin C17H20N4O6 + 0.215792 L-Serine + 0.004338 Sulfate + 0.000223 5,6,7,8-Tetrahydrofolate + 0.000223 Thiamine diphosphate + 0.253687 L-Threonine + 0.056843 L-Tryptophan + 0.137896 L-Tyrosine + 0.1 Undecaprenyl-diphospho-N-acetylmuramoyl-(N-acetylglucosamine)-L-ala-D-glu-meso-2,6-diaminopimeloyl-D-ala-D-ala + 0.144104 UTP + 0.423162 L-Valine + 0.000341 Zinc => 53.95 ADP + 53.95 H+ + 53.9457 Phosphate + 0.773903 Diphosphate